Pathway: Phenylalanine metabolism - Pseudomonas putida F1
KEGG pathway ppf00360
Organism: Pseudomonas putida F1 (Prokaryotes > Bacteria > other Gammaproteobacteria > Pseudomonas)
Genes are placed on KEGG's reference pathway by orthology. The organism may not use every step.
Class: Metabolism > Amino acid metabolism

## Phenylacetate degradation, phenylaxetate => acetyl-CoA/succinyl-CoA (module M00878, partly present)
(1) Phenylacetic acid => Phenylacetyl-CoA. ATP + Phenylacetic acid + CoA <=> AMP + Diphosphate + Phenylacetyl-CoA (R02539, EC 6.2.1.30). Catalysed by phenylacetate-CoA ligase: Pput_2480.
(2) Phenylacetyl-CoA => 2-(1,2-Epoxy-1,2-dihydrophenyl)acetyl-CoA. Phenylacetyl-CoA + Oxygen + NADPH + H+ <=> 2-(1,2-Epoxy-1,2-dihydrophenyl)acetyl-CoA + H2O + NADP+ (R09838, EC 1.14.13.149). Catalysed by ring-1,2-phenylacetyl-CoA epoxidase subunit PaaA: Pput_2481; ring-1,2-phenylacetyl-CoA epoxidase subunit PaaB: Pput_2482; ring-1,2-phenylacetyl-CoA epoxidase subunit PaaC: Pput_2483; ring-1,2-phenylacetyl-CoA epoxidase subunit PaaD: Pput_2484; ring-1,2-phenylacetyl-CoA epoxidase subunit PaaE: Pput_2485.
(3) 2-(1,2-Epoxy-1,2-dihydrophenyl)acetyl-CoA <=> 2-Oxepin-2(3H)-ylideneacetyl-CoA (R09837, EC 5.3.3.18). Catalysed by 2-(1,2-epoxy-1,2-dihydrophenyl)acetyl-CoA isomerase: Pput_2037, Pput_2476.
(4) 2-Oxepin-2(3H)-ylideneacetyl-CoA => 3-Oxo-5,6-dehydrosuberyl-CoA semialdehyde. 2-Oxepin-2(3H)-ylideneacetyl-CoA + H2O <=> 3-Oxo-5,6-dehydrosuberyl-CoA semialdehyde (R09836, EC 3.3.2.12). Catalysed by oxepin-CoA hydrolase / 3-oxo-5,6-dehydrosuberyl-CoA semialdehyde dehydrogenase: Pput_2489.
(5) 3-Oxo-5,6-dehydrosuberyl-CoA semialdehyde => 3-Oxo-5,6-dehydrosuberyl-CoA. 3-Oxo-5,6-dehydrosuberyl-CoA semialdehyde + NADP+ + H2O <=> 3-Oxo-5,6-dehydrosuberyl-CoA + NADPH + H+ (R09820, EC 1.2.1.91). Catalysed by oxepin-CoA hydrolase / 3-oxo-5,6-dehydrosuberyl-CoA semialdehyde dehydrogenase: Pput_2489.
(6) 3-Oxo-5,6-dehydrosuberyl-CoA => 5-Carboxy-2-pentenoyl-CoA. 3-Oxo-5,6-dehydrosuberyl-CoA + CoA <=> 5-Carboxy-2-pentenoyl-CoA + Acetyl-CoA (R09839, EC 2.3.1.223). Catalysed by 2-(1,2-epoxy-1,2-dihydrophenyl)acetyl-CoA isomerase: Pput_2037, Pput_2476.
(7) 5-Carboxy-2-pentenoyl-CoA => (3S)-3-Hydroxyadipyl-CoA. 5-Carboxy-2-pentenoyl-CoA + H2O <=> (3S)-3-Hydroxyadipyl-CoA (R06942, EC 4.2.1.17). Catalysed by enoyl-CoA hydratase: Pput_2475, Pput_3521.
(8) (3S)-3-Hydroxyadipyl-CoA => 3-Oxoadipyl-CoA. (3S)-3-Hydroxyadipyl-CoA + NAD+ <=> 3-Oxoadipyl-CoA + NADH + H+ (R06941, EC 1.1.1.157). Catalysed by 3-hydroxybutyryl-CoA dehydrogenase: Pput_2008, Pput_2477.
(9) 3-Oxoadipyl-CoA => Succinyl-CoA. Reaction R00829. No gene is listed for this step.

## Further reactions
trans-Cinnamate => cis-3-(3-Carboxyethenyl)-3,5-cyclohexadiene-1,2-diol. trans-Cinnamate + Oxygen + NADH + H+ <=> cis-3-(3-Carboxyethenyl)-3,5-cyclohexadiene-1,2-diol + NAD+ (R06783, EC 1.14.12.19). Catalysed by 3-phenylpropionate/trans-cinnamate dioxygenase ferredoxin component: Pput_2672.
2-Hydroxy-2,4-pentadienoate => 4-Hydroxy-2-oxopentanoate. 2-Hydroxy-2,4-pentadienoate + H2O <=> 4-Hydroxy-2-oxopentanoate (R02601, EC 4.2.1.80). Catalysed by 2-keto-4-pentenoate hydratase: Pput_2890, Pput_2875, Pput_2159.
4-Hydroxy-2-oxopentanoate => Acetaldehyde. Acetaldehyde + Pyruvate <=> 4-Hydroxy-2-oxopentanoate (R00750, EC 4.1.3.39). Catalysed by 4-hydroxy 2-oxovalerate aldolase: Pput_2873, Pput_2888.
Acetaldehyde <=> Acetyl-CoA. Acetaldehyde + CoA + NAD+ <=> Acetyl-CoA + NADH + H+ (R00228, EC 1.2.1.10). Catalysed by acetaldehyde dehydrogenase: Pput_2874, Pput_2889.
Phenylpropanoate => cis-3-(Carboxy-ethyl)-3,5-cyclo-hexadiene-1,2-diol. Phenylpropanoate + Oxygen + NADH + H+ <=> cis-3-(Carboxy-ethyl)-3,5-cyclo-hexadiene-1,2-diol + NAD+ (R06782, EC 1.14.12.19). Catalysed by 3-phenylpropionate/trans-cinnamate dioxygenase ferredoxin component: Pput_2672.
Phenylacetyl-CoA => Phenylacetic acid. Phenylacetyl-CoA + H2O <=> Phenylacetic acid + CoA (R09840, EC 3.1.2.-). Catalysed by acyl-CoA thioesterase: Pput_2478.
Phenylpyruvate <=> L-Phenylalanine. L-Phenylalanine + 2-Oxoglutarate <=> Phenylpyruvate + L-Glutamate (R00694, EC 2.6.1.57, 2.6.1.9). Catalysed by histidinol-phosphate aminotransferase: Pput_1006; aromatic-amino-acid transaminase: Pput_2182, Pput_3787.
D-Phenylalanine => Phenylpyruvate. D-Phenylalanine + H2O + Quinone <=> Phenylpyruvate + Ammonia + Hydroquinone (R01374, EC 1.4.5.1). Catalysed by D-amino-acid dehydrogenase: Pput_1556, Pput_5180.
Phenylpyruvate => 2-Hydroxyphenylacetate. Phenylpyruvate + Oxygen <=> 2-Hydroxyphenylacetate + CO2 (R01372, EC 1.13.11.27). Catalysed by 4-hydroxyphenylpyruvate dioxygenase: Pput_2329.
Phenylacetaldehyde <=> Phenylacetic acid. Phenylacetaldehyde + NAD+ + H2O <=> Phenylacetic acid + NADH + H+ (R02536, EC 1.2.1.39). Catalysed by phenylacetaldehyde dehydrogenase: Pput_2306.
2-Phenylacetamide => Phenylacetic acid. 2-Phenylacetamide + H2O <=> Phenylacetic acid + Ammonia (R02540, EC 3.5.1.4). Catalysed by amidase: Pput_2141, Pput_2609, Pput_2727, Pput_2760.
L-Phenylalanine => 2-Phenylacetamide. L-Phenylalanine + Oxygen <=> 2-Phenylacetamide + CO2 (R00698, EC 1.11.1.21). Catalysed by catalase-peroxidase: Pput_2061.
L-Phenylalanine => Phenethylamine. L-Phenylalanine <=> Phenethylamine + CO2 (R00699, EC 4.1.1.28). Catalysed by aromatic-L-amino-acid/L-tryptophan decarboxylase: Pput_3163.
Phenethylamine <=> Phenylacetaldehyde. Phenethylamine + Oxygen + H2O <=> Phenylacetaldehyde + Ammonia + Hydrogen peroxide (R02613, EC 1.4.3.4). Catalysed by monoamine oxidase: Pput_4856.
L-Phenylalanine => L-Tyrosine. Tetrahydrobiopterin + L-Phenylalanine + Oxygen <=> Dihydrobiopterin + L-Tyrosine + H2O (R01795, EC 1.14.16.1). Catalysed by phenylalanine-4-hydroxylase: Pput_1424.
